Cardiolipin Biosynthesis CL(14:1(9Z)/16:0/18:1(11Z)/20:4(5Z,8Z,11Z,14Z)) (SMP0097260, PW098283)

Organism: Drosophila melanogaster
Category: Metabolic

Summary:
Cardiolipin (CL) is an important component of the inner mitochondrial membrane where it constitutes about 20% of the total lipid composition. It is essential for the optimal function of numerous enzymes that are involved in mitochondrial energy metabolism (Wikipedia). Cardiolipin biosynthesis occurs mainly in the mitochondria, but there also exists an alternative synthesis route for CDP-diacylglycerol that takes place in the endoplasmic reticulum. This second route may supplement this pathway. All membrane-localized enzymes are coloured dark green in the image. First, dihydroxyacetone phosphate (or glycerone phosphate) from glycolysis is used by the cytosolic enzyme glycerol-3-phosphate dehydrogenase [NAD(+)] to synthesize sn-glycerol 3-phosphate. Second, the mitochondrial outer membrane enzyme glycerol-3-phosphate acyltransferase esterifies an acyl-group to the sn-1 position of sn-glycerol 3-phosphate to form 1-acyl-sn-glycerol 3-phosphate (lysophosphatidic acid or LPA). Third, the enzyme 1-acyl-sn-glycerol-3-phosphate acyltransferase converts LPA into phosphatidic acid (PA or 1,2-diacyl-sn-glycerol 3-phosphate) by esterifying an acyl-group to the sn-2 position of the glycerol backbone. PA is then transferred to the inner mitochondrial membrane to continue cardiolipin synthesis. Fourth, magnesium-dependent phosphatidate cytidylyltransferase catalyzes the conversion of PA into CDP-diacylglycerol. Fifth, CDP-diacylglycerol--glycerol-3-phosphate 3-phosphatidyltransferase synthesizes phosphatidylglycerophosphate (PGP). Sixth, phosphatidylglycerophosphatase and protein-tyrosine phosphatase dephosphorylates PGP to form phosphatidylglycerol (PG). Last, cardiolipin synthase catalyzes the synthesis of cardiolipin by transferring a phosphatidyl group from a second CDP-diacylglycerol to PG. It requires a divalent metal cation cofactor.

Steps:
1. NADH + Dihydroxyacetone phosphate + Hydrogen Ion => NAD + Glycerol 3-phosphate; catalyst: Glycerol-3-phosphate dehydrogenase [NAD(+)], cytoplasmic (Gpdh)
2. Myristoleoyl-CoA + Glycerol 3-phosphate => Coenzyme A + LPA(14:1(9Z)/0:0); catalyst: BcDNA.GH07066 (mino)
3. Palmityl-CoA + LPA(14:1(9Z)/0:0) => Coenzyme A + PA(14:1(9Z)/16:0); catalyst: 1-acyl-sn-glycerol-3-phosphate acyltransferase (Agpat1)
4. Transport: PA(14:1(9Z)/16:0) [Mitochondrial Outer Membrane] => PA(14:1(9Z)/16:0) [Mitochondrial Inner Membrane]
5. Cytidine triphosphate + PA(14:1(9Z)/16:0) => Pyrophosphate + CDP-DG(14:1(9Z)/16:0); catalyst: Phosphatidate cytidylyltransferase (CdsA-RA); EC 2.7.7.41
6. CDP-DG(14:1(9Z)/16:0) + Glycerol 3-phosphate => Cytidine monophosphate + PGP(14:1(9Z)/16:0); catalyst: CDP-diacylglycerol--glycerol-3-phosphate 3-phosphatidyltransferase (PL D); EC 2.7.8.5
7. Water + PGP(14:1(9Z)/16:0) => PG(14:1(9Z)/16:0) + Phosphate; catalyst: Phosphatidylglycerophosphatase and protein-tyrosine phosphatase 1 (PTPMT1)
8. CDP-DG(18:1(11Z)/20:4(5Z,8Z,11Z,14Z)) + PG(14:1(9Z)/16:0) => Cytidine monophosphate + CL(14:1(9Z)/16:0/18:1(11Z)/20:4(5Z,8Z,11Z,14Z)); catalyst: Probable cardiolipin synthase (CMP-forming) (CLS)

Linked pathways:
Glycolysis via Dihydroxyacetone phosphate

Proteins:
Phosphatidate cytidylyltransferase (CdsA-RA, B6IDT4); BcDNA.GH07066 (mino, Q9Y137); 1-acyl-sn-glycerol-3-phosphate acyltransferase (Agpat1, Q9VYJ4); Glycerol-3-phosphate dehydrogenase [NAD(+)], cytoplasmic (Gpdh, Q9VML0); CDP-diacylglycerol--glycerol-3-phosphate 3-phosphatidyltransferase (PL D, Q9VE36); Phosphatidylglycerophosphatase and protein-tyrosine phosphatase 1 (PTPMT1, Q9VCI6); Probable cardiolipin synthase (CMP-forming) (CLS, Q9VBN4)

Metabolites:
CDP-DG(14:1(9Z)/16:0); CDP-DG(18:1(11Z)/20:4(5Z,8Z,11Z,14Z)); CL(14:1(9Z)/16:0/18:1(11Z)/20:4(5Z,8Z,11Z,14Z)); Coenzyme A; Cytidine monophosphate; Cytidine triphosphate; Dihydroxyacetone phosphate; Glycerol 3-phosphate; Hydrogen Ion; LPA(14:1(9Z)/0:0); Myristoleoyl-CoA; NAD; NADH; PA(14:1(9Z)/16:0); PG(14:1(9Z)/16:0); PGP(14:1(9Z)/16:0); Palmityl-CoA; Phosphate; Pyrophosphate; Water